Purine metabolism in Staphylococcus lugdunensis HKU09-01
Subsystem of KBase model GCF_000025085.1, a genome-scale metabolic model of Staphylococcus lugdunensis HKU09-01. It holds 53 reactions and 46 genes.
The model file names no subsystems; reactions are grouped by the subsystem or pathway that their identifiers have in BiGG, VMH, KEGG or MetaCyc, so a group may be only a fragment of its pathway.

1. inosine:phosphate alpha-D-ribosyltransferase, EC 2.4.2.1, 2.4.2.15
   Phosphate + Inosine <=> HYXN + Ribose 1-phosphate  (cytosol)
   Genes: SLGD_RS04255

2. IMP:diphosphate phospho-D-ribosyltransferase, EC 2.4.2.8
   PRPP + HYXN => PPi + H+ + IMP  (cytosol)
   Genes: SLGD_RS11730

3. IMP:L-aspartate ligase (GDP-forming), EC 6.3.4.4
   GTP + L-Aspartate + IMP => Phosphate + GDP + 2 H+ + Adenylosuccinate  (cytosol)
   Genes: SLGD_RS12545

4. N6-(1,2-dicarboxyethyl)AMP AMP-lyase (fumarate-forming), EC 4.3.2.2
   Adenylosuccinate <=> AMP + Fumarate  (cytosol)
   Genes: SLGD_RS04955

5. 1-(5'-Phosphoribosyl)-5-amino-4-(N-succinocarboxamide)-imidazole AMP-lyase, EC 4.3.2.2
   SAICAR <=> H+ + Fumarate + AICAR  (cytosol)
   Genes: SLGD_RS04955

6. 10-Formyltetrahydrofolate:5'-phosphoribosyl-5-amino-4-imidazolecarboxamide formyltransferase, EC 2.1.2.3
   10-Formyltetrahydrofolate + AICAR <=> Tetrahydrofolate + FAICAR  (cytosol)
   Genes: SLGD_RS08815

7. 10-Formyltetrahydrofolate:5'-phosphoribosylglycinamide formyltransferase, EC 2.1.2.2
   10-Formyltetrahydrofolate + GAR <=> H+ + Tetrahydrofolate + N-Formyl-GAR  (cytosol)
   Genes: SLGD_RS08820

8. 5'-Phosphoribosylformylglycinamide:L-glutamine amido-ligase (ADP-forming), EC 6.3.5.3
   H2O + ATP + L-Glutamine + N-Formyl-GAR => ADP + Phosphate + L-Glutamate + H+ + 5'-Phosphoribosylformylglycinamidine  (cytosol)
   Genes: SLGD_RS08835 and SLGD_RS08845 and SLGD_RS08840

9. 2-(Formamido)-N1-(5-phosphoribosyl)acetamidine cyclo-ligase (ADP-forming), EC 6.3.3.1
   ATP + 5'-Phosphoribosylformylglycinamidine <=> ADP + Phosphate + H+ + AIR  (cytosol)
   Genes: SLGD_RS08825

10. IMP 1,2-hydrolase (decyclizing), EC 2.1.2.3, 3.5.4.10
   H2O + IMP <=> FAICAR  (cytosol)
   Genes: SLGD_RS08815

11. IMP:NAD+ oxidoreductase, EC 1.1.1.205
   H2O + NAD + IMP <=> NADH + H+ + XMP  (cytosol)
   Genes: SLGD_RS12105

12. Xanthosine-5'-phosphate:L-glutamine amido-ligase (AMP-forming), EC 6.3.5.2
   H2O + ATP + L-Glutamine + XMP => PPi + AMP + L-Glutamate + 3 H+ + GMP  (cytosol)
   Genes: SLGD_RS00775

13. inosine-5'-phosphate:NADP+ oxidoreductase (aminating), EC 1.6.6.8, 1.7.1.7
   NADPH + 2 H+ + GMP => NADP + NH3 + IMP  (cytosol)
   Genes: SLGD_RS07620

14. ATP:GMP phosphotransferase, EC 2.7.4.8
   ATP + H+ + GMP <=> ADP + GDP  (cytosol)
   Genes: SLGD_RS08290

15. Inosine ribohydrolase, EC 3.2.2.1, 3.2.2.2, 3.2.2.8
   H2O + Inosine <=> D-Ribose + HYXN  (cytosol)
   Genes: SLGD_RS08905

16. Adenosine ribohydrolase, EC 3.2.2.1, 3.2.2.7, 3.2.2.8
   H2O + Adenosine <=> D-Ribose + Adenine  (cytosol)
   Genes: SLGD_RS08905

17. Xanthosine ribohydrolase, EC 3.2.2.1, 3.2.2.8
   H2O + Xanthosine <=> D-Ribose + XAN  (cytosol)
   Genes: SLGD_RS08905

18. Guanosine ribohydrolase, EC 3.2.2.1, 3.2.2.8
   H2O + Guanosine <=> D-Ribose + Guanine  (cytosol)
   Genes: SLGD_RS08905

19. guanosine:phosphate alpha-D-ribosyltransferase, EC 2.4.2.1, 2.4.2.15
   Phosphate + Guanosine <=> Guanine + Ribose 1-phosphate  (cytosol)
   Genes: SLGD_RS04255

20. GMP:diphosphate 5-phospho-alpha-D-ribosyltransferase, EC 2.4.2.22, 2.4.2.7, 2.4.2.8
   PRPP + Guanine => PPi + H+ + GMP  (cytosol)
   Genes: SLGD_RS11730

21. Deoxyguanosine:orthophosphate ribosyltransferase, EC 2.4.2.1, 2.4.2.4
   Phosphate + Deoxyguanosine <=> Guanine + deoxyribose-1-phosphate  (cytosol)
   Genes: SLGD_RS04255

22. Deoxyadenosine:orthophosphate ribosyltransferase, EC 2.4.2.1
   Phosphate + Deoxyadenosine <=> Adenine + deoxyribose-1-phosphate  (cytosol)
   Genes: SLGD_RS04255

23. AMP:diphosphate phospho-D-ribosyltransferase, EC 2.4.2.7, 2.4.2.8
   PRPP + Adenine => PPi + AMP + H+  (cytosol)
   Genes: SLGD_RS06260

24. Adenosine:phosphate alpha-D-ribosyltransferase, EC 2.4.2.1
   Phosphate + Adenosine <=> Adenine + Ribose 1-phosphate  (cytosol)
   Genes: SLGD_RS04255

25. Xanthosine:orthophosphate ribosyltransferase, EC 2.4.2.-, 2.4.2.1
   Phosphate + Xanthosine <=> XAN + Ribose 1-phosphate  (cytosol)
   Genes: SLGD_RS04255

26. XMP:pyrophosphate phosphoribosyltransferase, EC 2.4.2.22, 2.4.2.8
   PRPP + XAN => PPi + H+ + XMP  (cytosol)
   Genes: SLGD_RS11730 or SLGD_RS12115

27. Deoxyinosine:orthophosphate ribosyltransferase, EC 2.4.2.1, 2.4.2.4
   Phosphate + Deoxyinosine <=> HYXN + deoxyribose-1-phosphate  (cytosol)
   Genes: SLGD_RS04255

28. ATP:AMP phosphotransferase, EC 2.7.4.3
   ATP + AMP + H+ <=> 2 ADP  (cytosol)
   Genes: SLGD_RS03850

29. 1-(5-Phospho-D-ribosyl)-5-amino-4-imidazolecarboxylate carboxy-lyase, EC 4.1.1.21
   H+ + 5'-Phosphoribosyl-4-carboxy-5-aminoimidazole => CO2 + AIR  (cytosol)
   Genes: (SLGD_RS08860 and SLGD_RS08855) or SLGD_RS08855 or SLGD_RS08860

30. 2'-Deoxyguanosine 5'-triphosphate:oxydized-thioredoxin 2'-oxidoreductase, EC 1.17.4.2
   GTP + trdrd => H2O + dGTP + trdox  (cytosol)
   Genes: SLGD_RS01765

31. ATP:dGDP phosphotransferase, EC 2.7.4.6
   ATP + dGDP <=> ADP + dGTP  (cytosol)
   Genes: SLGD_RS07010

32. rxn04457
   5-Hydroxy-2-oxo-4-ureido-2,5-dihydro-1H-imidazole-5-carboxylate => CO2 + (R)-Allantoin  (cytosol)

33. ATP:deoxyguanosine 5'-phosphotransferase, EC 2.7.1.113
   ATP + Deoxyguanosine <=> ADP + H+ + dGMP  (cytosol)
   Genes: SLGD_RS11395 and SLGD_RS11390

34. ATP:(d)GMP phosphotransferase, EC 2.7.4.12, 2.7.4.8
   ATP + H+ + dGMP <=> ADP + dGDP  (cytosol)
   Genes: SLGD_RS08290

35. 5-phosphoribosylamine:diphosphate phospho-alpha-D-ribosyltransferase (glutamate-amidating), EC 2.4.2.14
   H2O + L-Glutamine + PRPP => PPi + L-Glutamate + H+ + 5-Phosphoribosylamine  (cytosol)
   Genes: SLGD_RS08830

36. 5-Phospho-D-ribosylamine:glycine ligase (ADP-forming), EC 6.3.4.13
   ATP + Glycine + 5-Phosphoribosylamine => ADP + Phosphate + H+ + GAR  (cytosol)
   Genes: SLGD_RS08810

37. ATP:GDP phosphotransferase, EC 2.7.4.6
   ATP + GDP <=> ADP + GTP  (cytosol)
   Genes: SLGD_RS07010

38. 1-(5-Phosphoribosyl)-5-amino-4-carboxyimidazole:L-aspartate ligase (ADP-forming), EC 6.3.2.6
   ATP + L-Aspartate + 5'-Phosphoribosyl-4-carboxy-5-aminoimidazole => ADP + Phosphate + H+ + SAICAR  (cytosol)
   Genes: SLGD_RS08850

39. ATP:IDP phosphotransferase, EC 2.7.4.6
   ATP + IDP <=> ADP + ITP  (cytosol)
   Genes: SLGD_RS07010

40. ADPribose ribophosphohydrolase, EC 3.6.1.-, 3.6.1.13, 3.6.1.21
   H2O + ADPribose => AMP + 2 H+ + ribose-5-phosphate  (cytosol)
   Genes: SLGD_RS06885

41. ATP:deoxyadenosine 5'-phosphotransferase, EC 2.7.1.76
   ATP + Deoxyadenosine <=> ADP + H+ + dAMP  (cytosol)
   Genes: SLGD_RS11395 and SLGD_RS11390

42. ATP:dAMP phosphotransferase, EC 2.7.4.11, 2.7.4.3
   ATP + H+ + dAMP <=> ADP + dADP  (cytosol)
   Genes: SLGD_RS03850

43. ATP:dADP phosphotransferase, EC 2.7.4.6
   ATP + dADP <=> ADP + dATP  (cytosol)
   Genes: SLGD_RS07010

44. 2'-Deoxyadenosine 5'-diphosphate:oxidized-thioredoxin 2'-oxidoreductase, EC 1.17.4.1
   ADP + trdrd => H2O + dADP + trdox  (cytosol)
   Genes: SLGD_RS10305 and SLGD_RS10310 and SLGD_RS10315

45. ATP:sulfate adenylyltransferase, EC 2.7.7.4
   ATP + Sulfate <=> PPi + APS  (cytosol)
   Genes: SLGD_RS01745

46. ATP:adenylylsulfate 3'-phosphotransferase, EC 2.7.1.25
   ATP + APS <=> ADP + 3-phosphoadenylylsulfate + H+  (cytosol)
   Genes: SLGD_RS01750

47. ATP:GTP 3'-diphosphotransferase, EC 2.7.6.5
   ATP + GTP <=> AMP + 2 H+ + Guanosine 5'-triphosphate,3'-diphosphate  (cytosol)
   Genes: SLGD_RS06265 or (SLGD_RS02435 and SLGD_RS09135)

48. ATP diphosphate-lyase (cyclizing; 3',5'-cyclic-AMP-forming), EC 4.6.1.1
   ATP => PPi + H+ + cAMP  (cytosol)
   Genes: SLGD_RS09145 or SLGD_RS09145

49. Urea amidohydrolase, EC 3.5.1.5
   H2O + 2 H+ + Urea => CO2 + 2 NH3  (cytosol)
   Genes: (SLGD_RS03050 and SLGD_RS03055 and SLGD_RS03060) or (SLGD_RS03030 and SLGD_RS03035 and SLGD_RS03040 and SLGD_RS03045)

50. 2',3'-Cyclic AMP 3'-nucleotidohydrolase, EC 3.1.4.16
   H2O + 2',3'-Cyclic AMP => H+ + 3'-AMP  (cytosol)
   Genes: SLGD_RS09040 and SLGD_RS02565

51. 2',3'-Cyclic GMP 3'-nucleotidohydrolase, EC 3.1.4.16
   H2O + 2',3'-Cyclic GMP => H+ + Gp  (cytosol)
   Genes: SLGD_RS09040 and SLGD_RS02565

52. 2'-Deoxyguanosine 5'-diphosphate:oxidized-thioredoxin 2'-oxidoreductase, EC 1.17.4.1
   GDP + trdrd => H2O + dGDP + trdox  (cytosol)
   Genes: SLGD_RS10305 and SLGD_RS10310 and SLGD_RS10315

53. 2'-Deoxyadenosine 5'-triphosphate:oxydized-thioredoxin 2'-oxidoreductase, EC 1.17.4.2
   ATP + trdrd => H2O + dATP + trdox  (cytosol)
   Genes: SLGD_RS01765